AGORA2 Bacillus atrophaeus UCMB 5137: Pyrimidine catabolism
Organism: Bacillus atrophaeus UCMB 5137
19 reactions and 19 genes.

reaction | equation | compartment | EC | gene rule | PMID
ATP:2-deoxy-5-hydroxymethylcytidine-5-diphosphate phosphotransferase | 2-Deoxy-5-hydroxymethylcytidine-5-diphosphate + ATP <=> 2-Deoxy-5-hydroxymethylcytidine-5-triphosphate + ADP | cytosol | - | ndk [WP_004429759.1] | -
ATP:5-hydroxymethyldeoxycytidylate phosphotransferase | 2-Deoxy-5-hydroxymethylcytidine-5-diphosphate + ADP <=> 2-Deoxy-5-hydroxymethylcytidine 5-phosphate + ATP | cytosol | - | WP_010787706.1 | -
dCTP aminohydrolase (dUMP-forming) | dCTP + 2 H2O => dUMP + Ammonium + Diphosphate | cytosol | - | D068_RS10250 or AAHT65_RS20060 [WP_010789236.1] | -
5-Nucleotidase (dUMP) | dUMP + H2O => Deoxyuridine + phosphate | cytosol | 3.1.3.5, 3.1.3.89 | D068_RS02775 or D068_RS02025 | -
Dihydropyrimidinase (5, 6-Dihydrouracil) | 5,6-dihydrouracil + H2O => N-carbamoyl-beta-alaninate + H+ | cytosol | 3.5.2.2 | D068_RS10790 or D068_RS01040 or D068_RS10560 | -
DUTP Diphosphatase | dUTP + H2O => dUMP + H+ + Diphosphate | cytosol | 3.6.1.-, 3.6.1.23, 3.6.1.9 | AAHT65_RS01365 [WP_035175263.1] or D068_RS14340 or AAHT65_RS04095 [WP_003326596.1] | -
5-Nucleotidase (UMP) | H2O + UMP => phosphate + Uridine | cytosol | 3.1.3.5 | D068_RS02775 or D068_RS02025 | -
Pyrimidine-Nucleoside Phosphorylase (Uracil) | phosphate + Uridine <=> alpha-D-Ribose 1-phosphate + uracil | cytosol | 2.4.2.2, 2.4.2.3 | WP_010790427.1 or D068_RS18520 | -
pyrimidine nucleoside phosphorylase cytosine | cytosine + alpha-D-Ribose 1-phosphate <=> Cytidine + phosphate | cytosol | 2.4.2.2 | D068_RS18520 or WP_010790427.1 | -
Cytidine Deaminase | Cytidine + H2O + H+ => Ammonium + Uridine | cytosol | 3.5.4.5 | (AAHT65_RS20060 [WP_010789236.1] or D068_RS10250) or D068_RS09770 | -
5-Nucleotidase (CMP) | CMP + H2O => Cytidine + phosphate | cytosol | 3.1.3.5, 3.1.3.91 | D068_RS02025 or D068_RS02775 | -
5-Nucleotidase (dTMP) | dTMP + H2O => phosphate + Thymidine | cytosol | 3.1.3.35, 3.1.3.5, 3.1.3.89 | D068_RS02775 or D068_RS02025 | -
5, 6-Dihydrouracil:NAD+ Oxidoreductase | 5,6-dihydrouracil + NAD+ => H+ + NADH + uracil | cytosol | 1.3.1.1 | WP_010789054.1 or D068_RS08890 | -
5, 6-Dihydrothymine:NAD+ Oxidoreductase | H+ + NADH + Thymine => 5,6-dihydrothymine + NAD+ | cytosol | 1.3.1.1 | D068_RS08890 or WP_010789054.1 | -
Dihydropyrimidinase (Dihydrothymine) | 5,6-dihydrothymine + H2O => 3-Ureidoisobutyrate + H+ | cytosol | 3.5.2.2 | D068_RS01040 or D068_RS10790 or D068_RS10560 | -
dCMP deaminase irreversible | dCMP + H2O + H+ => dUMP + Ammonium | cytosol | - | D068_RS10395 | -
Deoxycytidine Deaminase | Deoxycytidine + H2O + H+ => Deoxyuridine + Ammonium | cytosol | 3.5.4.5 | (AAHT65_RS20060 [WP_010789236.1] or D068_RS10250) or D068_RS09770 | -
5-Nucleotidase (dCMP) | dCMP + H2O => Deoxycytidine + phosphate | cytosol | 3.1.3.5, 3.1.3.89 | D068_RS02025 or D068_RS02775 | -
ATP:Deoxycitidine 5-Phosphotransferase | ATP + Deoxycytidine => ADP + dCMP + H+ | cytosol | 2.7.1.74 | dck [WP_003328099.1] | -